A KEGG organism pathway
Organism: Lysinibacillus louembei (Prokaryotes > Bacteria > Bacilli > Lysinibacillus) (part 2 of 3)
Genes are placed on KEGG's reference pathway by orthology. The organism may not use every step.

Reaction sequence 15 (genes listed for only part of it):
(4) (1R,6R)-6-Hydroxy-2-succinylcyclohexa-2,4-diene-1-carboxylate <=> 2-Succinylbenzoate. 2-Succinylbenzoate + H2O <=> (1R,6R)-6-Hydroxy-2-succinylcyclohexa-2,4-diene-1-carboxylate (R04031, EC 4.2.1.113). Catalysed by o-succinylbenzoate synthase: menC (R6U77_10300).
(5) 2-Succinylbenzoate <=> 2-Succinylbenzoyl-CoA. ATP + 2-Succinylbenzoate + CoA <=> AMP + Diphosphate + 2-Succinylbenzoyl-CoA (R04030, EC 6.2.1.26). Catalysed by o-succinylbenzoate---CoA ligase: R6U77_11490.
(6) 2-Succinylbenzoyl-CoA <=> 1,4-Dihydroxy-2-naphthoyl-CoA. 2-Succinylbenzoyl-CoA <=> 1,4-Dihydroxy-2-naphthoyl-CoA + H2O (R07263, EC 4.1.3.36). Catalysed by naphthoate synthase: menB (R6U77_11465).
(7) 1,4-Dihydroxy-2-naphthoyl-CoA <=> 1,4-Dihydroxy-2-naphthoate. Reaction R07262. No gene is listed for this step.
(8) 1,4-Dihydroxy-2-naphthoate + all-trans-Polyprenyl diphosphate <=> Demethylmenaquinol. all-trans-Polyprenyl diphosphate + 1,4-Dihydroxy-2-naphthoate <=> Demethylmenaquinol + Diphosphate + CO2 (R10757, EC 2.5.1.74). Catalysed by 1,4-dihydroxy-2-naphthoate polyprenyltransferase: R6U77_11445.
(9) Demethylmenaquinol <=> Menaquinol. Demethylmenaquinol + S-Adenosyl-L-methionine <=> Menaquinol + S-Adenosyl-L-homocysteine (R09736, EC 2.1.1.163). Catalysed by demethylmenaquinone methyltransferase / 2-methoxy-6-polyprenyl-1,4-benzoquinol methylase: R6U77_17820.

Reaction sequence 16 (genes listed for only part of it):
(1) D-Glyceraldehyde 3-phosphate + Pyruvate <=> 1-Deoxy-D-xylulose 5-phosphate. Pyruvate + D-Glyceraldehyde 3-phosphate <=> 1-Deoxy-D-xylulose 5-phosphate + CO2 (R05636, EC 2.2.1.7). Catalysed by 1-deoxy-D-xylulose-5-phosphate synthase: dxs (R6U77_13690).
(2) 1-Deoxy-D-xylulose 5-phosphate <=> 2-C-Methyl-D-erythritol 4-phosphate. 2-C-Methyl-D-erythritol 4-phosphate + NADP+ <=> 1-Deoxy-D-xylulose 5-phosphate + NADPH + H+ (R05688, EC 1.1.1.267). Catalysed by 1-deoxy-D-xylulose-5-phosphate reductoisomerase: dxr (R6U77_18815).
(3) 2-C-Methyl-D-erythritol 4-phosphate <=> 4-(Cytidine 5'-diphospho)-2-C-methyl-D-erythritol. 2-C-Methyl-D-erythritol 4-phosphate + CTP <=> 4-(Cytidine 5'-diphospho)-2-C-methyl-D-erythritol + Diphosphate (R05633, EC 2.7.7.60). Catalysed by 2-C-methyl-D-erythritol 4-phosphate cytidylyltransferase: ispD (R6U77_05670).
(4) 4-(Cytidine 5'-diphospho)-2-C-methyl-D-erythritol <=> 2-Phospho-4-(cytidine 5'-diphospho)-2-C-methyl-D-erythritol. 4-(Cytidine 5'-diphospho)-2-C-methyl-D-erythritol + ATP <=> 2-Phospho-4-(cytidine 5'-diphospho)-2-C-methyl-D-erythritol + ADP (R05634, EC 2.7.1.148). Catalysed by 4-diphosphocytidyl-2-C-methyl-D-erythritol kinase: ispE (R6U77_04500).
(5) 2-Phospho-4-(cytidine 5'-diphospho)-2-C-methyl-D-erythritol <=> 2-C-Methyl-D-erythritol 2,4-cyclodiphosphate. 2-Phospho-4-(cytidine 5'-diphospho)-2-C-methyl-D-erythritol <=> 2-C-Methyl-D-erythritol 2,4-cyclodiphosphate + CMP (R05637, EC 4.6.1.12). Catalysed by 2-C-methyl-D-erythritol 2,4-cyclodiphosphate synthase: ispF (R6U77_05685).
(6) 2-C-Methyl-D-erythritol 2,4-cyclodiphosphate <=> 1-Hydroxy-2-methyl-2-butenyl 4-diphosphate. 2-C-Methyl-D-erythritol 2,4-cyclodiphosphate + 2 Reduced ferredoxin <=> 1-Hydroxy-2-methyl-2-butenyl 4-diphosphate + H2O + 2 Oxidized ferredoxin (R08689, EC 1.17.7.1). Catalysed by (E)-4-hydroxy-3-methylbut-2-enyl-diphosphate synthase: ispG (R6U77_16640). Alternatively: 1-Hydroxy-2-methyl-2-butenyl 4-diphosphate + H2O + Oxidized flavodoxin <=> 2-C-Methyl-D-erythritol 2,4-cyclodiphosphate + Reduced flavodoxin (R10859, EC 1.17.7.3). Catalysed by (E)-4-hydroxy-3-methylbut-2-enyl-diphosphate synthase: ispG.
(7) 1-Hydroxy-2-methyl-2-butenyl 4-diphosphate <=> Isopentenyl diphosphate. 1-Hydroxy-2-methyl-2-butenyl 4-diphosphate + 2 Reduced ferredoxin + 2 H+ <=> Isopentenyl diphosphate + 2 Oxidized ferredoxin + H2O (R05884, EC 1.17.7.4). Catalysed by 4-hydroxy-3-methylbut-2-en-1-yl diphosphate reductase: R6U77_16785.
(8) Isopentenyl diphosphate <=> Dimethylallyl diphosphate. Reaction R01123. No gene is listed for this step.

Reaction sequence 17 (genes listed for only part of it):
(1) Ammonia <=> L-Glutamine. ATP + L-Glutamate + Ammonia <=> ADP + Orthophosphate + L-Glutamine (R00253, EC 6.3.1.2). Catalysed by glutamine synthetase: glnA (R6U77_18515).
(2) L-Glutamine <=> Carbamoyl phosphate. 2 ATP + L-Glutamine + HCO3- + H2O <=> 2 ADP + Orthophosphate + L-Glutamate + Carbamoyl phosphate (R00575, EC 6.3.5.5). Catalysed by carbamoyl-phosphate synthase large subunit: carB (R6U77_19340); carbamoyl-phosphate synthase small subunit: R6U77_19345.
(3) Carbamoyl phosphate <=> L-Citrulline. Carbamoyl phosphate + L-Ornithine <=> Orthophosphate + L-Citrulline (R01398, EC 2.1.3.3). Catalysed by ornithine carbamoyltransferase: argF (R6U77_12440).
(4) L-Citrulline <=> N-(L-Arginino)succinate. ATP + L-Citrulline + L-Aspartate <=> AMP + Diphosphate + N-(L-Arginino)succinate (R01954, EC 6.3.4.5). Catalysed by argininosuccinate synthase: R6U77_13890.
(5) N-(L-Arginino)succinate <=> L-Arginine. N-(L-Arginino)succinate <=> Fumarate + L-Arginine (R01086, EC 4.3.2.1). Catalysed by argininosuccinate lyase: argH (R6U77_10450), argH (R6U77_13895).
(6) L-Arginine <=> CO2 + Ammonia. Reaction R13308. No gene is listed for this step.

Reaction sequence 18 (genes listed for only part of it):
(1) Acetyl-CoA + Oxaloacetate <=> Citrate. Citrate + CoA <=> Acetyl-CoA + H2O + Oxaloacetate (R00351, EC 2.3.3.5). Catalysed by 2-methylcitrate synthase: citZ (R6U77_12190).
(2) Citrate <=> cis-Aconitate. Citrate <=> cis-Aconitate + H2O (R01325, EC 4.2.1.3). Catalysed by aconitate hydratase A / 2-methylisocitrate dehydratase: acnA (R6U77_14240).
(3) cis-Aconitate <=> Isocitrate. Isocitrate <=> cis-Aconitate + H2O (R01900, EC 4.2.1.3). Catalysed by aconitate hydratase A / 2-methylisocitrate dehydratase: acnA.
(4) Isocitrate <=> Glyoxylate. Reaction R00479. No gene is listed for this step.
(5) Acetyl-CoA + Glyoxylate => (S)-Malate. Reaction R00472 or R00473 then R10612. No gene is listed for this step.
(6) (S)-Malate <=> Oxaloacetate. (S)-Malate + NAD+ <=> Oxaloacetate + NADH + H+ (R00342, EC 1.1.1.37). Catalysed by malate dehydrogenase: mdh (R6U77_12200), mdh (R6U77_17000).

Reaction sequence 19:
(1) Chorismate <=> Prephenate (R01715, EC 5.4.99.5). Catalysed by chorismate mutase: aroH (R6U77_17775); chorismate mutase: R6U77_13075; 3-deoxy-7-phosphoheptulonate synthase / chorismate mutase: R6U77_11835.
(2) Prephenate <=> Phenylpyruvate. Prephenate <=> Phenylpyruvate + H2O + CO2 (R01373, EC 4.2.1.51). Catalysed by prephenate dehydratase: pheA (R6U77_13080).
(3) Phenylpyruvate <=> L-Phenylalanine. L-Phenylalanine + 2-Oxoglutarate <=> Phenylpyruvate + L-Glutamate (R00694, EC 2.6.1.1, 2.6.1.9). Catalysed by aspartate aminotransferase: R6U77_13345; histidinol-phosphate aminotransferase: hisC.

Reaction sequence 20:
(1) Dimethylallyl diphosphate + Isopentenyl diphosphate <=> Geranyl diphosphate. Dimethylallyl diphosphate + Isopentenyl diphosphate <=> Diphosphate + Geranyl diphosphate (R01658, EC 2.5.1.1). Catalysed by geranylgeranyl diphosphate synthase, type II: R6U77_13685.
(2) Geranyl diphosphate + Isopentenyl diphosphate <=> trans,trans-Farnesyl diphosphate. Geranyl diphosphate + Isopentenyl diphosphate <=> Diphosphate + trans,trans-Farnesyl diphosphate (R02003, EC 2.5.1.10). Catalysed by geranylgeranyl diphosphate synthase, type II: R6U77_13685.
(3) trans,trans-Farnesyl diphosphate + Isopentenyl diphosphate <=> Geranylgeranyl diphosphate. trans,trans-Farnesyl diphosphate + Isopentenyl diphosphate <=> Diphosphate + Geranylgeranyl diphosphate (R02061, EC 2.5.1.29). Catalysed by geranylgeranyl diphosphate synthase, type II: R6U77_13685.

Further reactions:
  trans,trans-Farnesyl diphosphate <=> Presqualene diphosphate. 2 trans,trans-Farnesyl diphosphate <=> Diphosphate + Presqualene diphosphate (R00702, EC 2.5.1.21). Catalysed by farnesyl-diphosphate farnesyltransferase: R6U77_15935.
  Presqualene diphosphate <=> Squalene. Presqualene diphosphate + NADPH + H+ <=> Diphosphate + Squalene + NADP+ (R02872, EC 2.5.1.21). Catalysed by farnesyl-diphosphate farnesyltransferase: R6U77_15935.
  3-Oxo-OPC8-CoA <=> OPC6-CoA. OPC6-CoA + Acetyl-CoA <=> CoA + 3-Oxo-OPC8-CoA (R07891, EC 2.3.1.16). Catalysed by acetyl-CoA acyltransferase: R6U77_10440, R6U77_10645.
  3-Oxo-OPC6-CoA <=> OPC4-CoA. OPC4-CoA + Acetyl-CoA <=> CoA + 3-Oxo-OPC6-CoA (R07895, EC 2.3.1.16). Catalysed by acetyl-CoA acyltransferase: R6U77_10440, R6U77_10645.
  3-Oxo-OPC4-CoA <=> (+)-7-Isojasmonic acid CoA. (+)-7-Isojasmonic acid CoA + Acetyl-CoA <=> CoA + 3-Oxo-OPC4-CoA (R07899, EC 2.3.1.16). Catalysed by acetyl-CoA acyltransferase: R6U77_10440, R6U77_10645.
  Acetyl-CoA <=> Acetoacetyl-CoA. 2 Acetyl-CoA <=> CoA + Acetoacetyl-CoA (R00238, EC 2.3.1.16, 2.3.1.9). Catalysed by acetyl-CoA C-acetyltransferase: R6U77_02330; acetyl-CoA acyltransferase: R6U77_10440, R6U77_10645.
  Hydrogen peroxide <=> Oxygen. 2 Hydrogen peroxide <=> Oxygen + 2 H2O (R00009, EC 1.11.1.6). Catalysed by catalase: R6U77_03630, R6U77_07395, R6U77_08525, R6U77_09290, R6U77_14125.
  Glyoxylate + L-Glutamate <=> 2-Oxoglutarate + Glycine. Glycine + 2-Oxoglutarate <=> Glyoxylate + L-Glutamate (R00372, EC 2.6.1.-). Catalysed by 2-aminoadipate transaminase: R6U77_17490.
  Glycine <=> L-Serine. 5,10-Methylenetetrahydrofolate + Glycine + H2O <=> Tetrahydrofolate + L-Serine (R00945, EC 2.1.2.1). Catalysed by glycine hydroxymethyltransferase: glyA (R6U77_02140).
  Hydroxypyruvate <=> D-Glycerate. D-Glycerate + NAD+ <=> Hydroxypyruvate + NADH + H+ (R01388, EC 1.1.1.26). Catalysed by glyoxylate reductase: R6U77_19610.
  Glycine <=> Ammonia. Glycine + Tetrahydrofolate + NAD+ <=> 5,10-Methylenetetrahydrofolate + Ammonia + CO2 + NADH + H+ (R01221, EC 1.4.1.27). Catalysed by glycine cleavage system P protein (glycine dehydrogenase) subunit 1: gcvPA (R6U77_16425); glycine cleavage system P protein (glycine dehydrogenase) subunit 2: gcvPB (R6U77_16420); dihydrolipoyl dehydrogenase: lpdA (R6U77_00220), lpdA (R6U77_13740), lpdA (R6U77_17410); glycine cleavage system T protein (aminomethyltransferase): gcvT (R6U77_16430); glycine cleavage system H protein: gcvH (R6U77_10665).
  2-Methoxy-6-all-trans-polyprenyl-1,4-benzoquinol <=> 5-Methoxy-2-methyl-3-(all-trans-polyprenyl)benzene-1,4-diol. S-Adenosyl-L-methionine + 2-Methoxy-6-all-trans-polyprenyl-1,4-benzoquinol <=> S-Adenosyl-L-homocysteine + 5-Methoxy-2-methyl-3-(all-trans-polyprenyl)benzene-1,4-diol (R09737, EC 2.1.1.201). Catalysed by demethylmenaquinone methyltransferase / 2-methoxy-6-polyprenyl-1,4-benzoquinol methylase: R6U77_17820.
  Anthraniloyl-CoA <=> 2-Methylquinolin-4-ol. Anthraniloyl-CoA + 2 Malonyl-CoA <=> 2-Methylquinolin-4-ol + 3 CO2 + 3 CoA (R12049, EC 2.3.1.-). Catalysed by acyl carrier protein: acpP (R6U77_19145).
  Indoleglycerol phosphate <=> Indole. Indoleglycerol phosphate <=> Indole + D-Glyceraldehyde 3-phosphate (R02340, EC 4.2.1.20). Catalysed by tryptophan synthase alpha chain: trpA; tryptophan synthase beta chain: trpB.
  L-Methionine <=> S-Adenosyl-L-methionine. Orthophosphate + Diphosphate + S-Adenosyl-L-methionine <=> ATP + L-Methionine + H2O (R00177, EC 2.5.1.6). Catalysed by S-adenosylmethionine synthetase: metK (R6U77_11550).
  Fe-coproporphyrin III <=> Heme. Fe-coproporphyrin III + 2 Hydrogen peroxide <=> Heme + 2 CO2 + 4 H2O (R11522, EC 1.3.98.5). Catalysed by hydrogen peroxide-dependent heme synthase: hemQ (R6U77_02440).
  L-Arogenate <=> L-Phenylalanine. L-Arogenate <=> L-Phenylalanine + H2O + CO2 (R00691, EC 4.2.1.51). Catalysed by prephenate dehydratase: pheA.
  trans,trans-Farnesyl diphosphate <=> di-trans,poly-cis-Undecaprenyl diphosphate. trans,trans-Farnesyl diphosphate + 8 Isopentenyl diphosphate <=> di-trans,poly-cis-Undecaprenyl diphosphate + 8 Diphosphate (R06447, EC 2.5.1.31). Catalysed by undecaprenyl diphosphate synthase: R6U77_18825.
  trans,trans-Farnesyl diphosphate <=> all-trans-Heptaprenyl diphosphate. trans,trans-Farnesyl diphosphate + 4 Isopentenyl diphosphate <=> all-trans-Heptaprenyl diphosphate + 4 Diphosphate (R09247, EC 2.5.1.30). Catalysed by heptaprenyl diphosphate synthase component 1: R6U77_17825; heptaprenyl diphosphate synthase component 2: hepT (R6U77_17815).
  Acyl-carrier protein + Malonyl-CoA <=> Malonyl-[acyl-carrier protein]. Malonyl-CoA + Acyl-carrier protein <=> CoA + Malonyl-[acyl-carrier protein] (R01626, EC 2.3.1.39). Catalysed by [acyl-carrier-protein] S-malonyltransferase: fabD (R6U77_19155).
  Acetyl-CoA <=> Malonyl-CoA. ATP + Acetyl-CoA + HCO3- <=> ADP + Orthophosphate + Malonyl-CoA (R00742, EC 6.4.1.2). Catalysed by acetyl-CoA carboxylase, biotin carboxylase subunit: accC (R6U77_16300); acetyl-CoA carboxylase carboxyl transferase subunit alpha: accA (R6U77_12160); acetyl-CoA carboxylase carboxyl transferase subunit beta: accD (R6U77_12155); acetyl-CoA carboxylase biotin carboxyl carrier protein: accB (R6U77_16305), R6U77_19535.
  Acetate <=> Acetyl-CoA. ATP + Acetate + CoA <=> AMP + Diphosphate + Acetyl-CoA (R00235, EC 6.2.1.1). Catalysed by acetyl-CoA synthetase: R6U77_12075.
  Propanoyl-CoA + Acetyl-CoA <=> 2-Methylacetoacetyl-CoA. Propanoyl-CoA + Acetyl-CoA <=> CoA + 2-Methylacetoacetyl-CoA (R00927, EC 2.3.1.16). Catalysed by acetyl-CoA acyltransferase: R6U77_10440, R6U77_10645.
  Acetaldehyde <=> Acetate. Acetaldehyde + NADP+ + H2O <=> Acetate + NADPH + H+ (R00711, EC 1.2.1.-). Catalysed by aldehyde dehydrogenase: adh (R6U77_05590).
  Malonyl-CoA <=> Dodecanoyl-[acyl-carrier protein]. Malonyl-CoA + Acetyl-CoA <=> Dodecanoyl-[acyl-carrier protein] (R11671). Catalysed by 3-oxoacyl-[acyl-carrier protein] reductase: R6U77_05215, R6U77_18665, fabG (R6U77_19150); enoyl-[acyl-carrier protein] reductase I: R6U77_17975; [acyl-carrier-protein] S-malonyltransferase: fabD.
  L-Aspartate <=> Oxaloacetate. L-Aspartate + 2-Oxoglutarate <=> Oxaloacetate + L-Glutamate (R00355, EC 2.6.1.1). Catalysed by aspartate aminotransferase: R6U77_13345.
  Oxaloacetate <=> Phosphoenolpyruvate. ATP + Oxaloacetate <=> ADP + Phosphoenolpyruvate + CO2 (R00341, EC 4.1.1.49). Catalysed by phosphoenolpyruvate carboxykinase (ATP): pckA (R6U77_11545).
  sn-Glycerol 1-phosphate <=> Heptaprenylglyceryl phosphate. sn-Glycerol 1-phosphate + all-trans-Heptaprenyl diphosphate <=> Heptaprenylglyceryl phosphate + Diphosphate (R12699, EC 2.5.1.-). Catalysed by heptaprenylglyceryl phosphate synthase: R6U77_08440.
  Heptaprenylglycerol <=> Diacetylheptaprenylglycerol. Heptaprenylglycerol + 2 Acetyl-CoA <=> Diacetylheptaprenylglycerol + 2 CoA (R12701, EC 2.3.1.-). Catalysed by heptaprenylglycerol acetyltransferase: R6U77_09800.
  Pyruvate <=> Phosphoenolpyruvate. ATP + Pyruvate <=> ADP + Phosphoenolpyruvate (R00200, EC 2.7.1.40). Catalysed by pyruvate kinase: pyk (R6U77_12175).
  Pyruvate <=> Acetyl-CoA. Pyruvate + CoA + NAD+ <=> Acetyl-CoA + CO2 + NADH + H+ (R00209, EC 1.2.1.104). Catalysed by pyruvate dehydrogenase E1 component subunit alpha: pdhA (R6U77_00235); pyruvate dehydrogenase E1 component subunit beta: R6U77_00230; dihydrolipoyl dehydrogenase: lpdA; pyruvate dehydrogenase E2 component (dihydrolipoyllysine-residue acetyltransferase): R6U77_00225.
  Pyruvate <=> Acetyl-CoA. 2 Reduced ferredoxin + Acetyl-CoA + CO2 + 2 H+ <=> 2 Oxidized ferredoxin + Pyruvate + CoA (R01196, EC 1.2.7.11). Catalysed by 2-oxoglutarate/2-oxoacid ferredoxin oxidoreductase subunit alpha: R6U77_18610; 2-oxoglutarate/2-oxoacid ferredoxin oxidoreductase subunit beta: R6U77_18605.
  L-Tyrosine <=> 3-(4-Hydroxyphenyl)pyruvate. L-Tyrosine + 2-Oxoglutarate <=> 3-(4-Hydroxyphenyl)pyruvate + L-Glutamate (R00734, EC 2.6.1.1, 2.6.1.9). Catalysed by aspartate aminotransferase: R6U77_13345; histidinol-phosphate aminotransferase: hisC.
  Dimethylallyl diphosphate <=> tRNA containing 6-isopentenyladenosine. Dimethylallyl diphosphate + tRNA adenine <=> Diphosphate + tRNA containing 6-isopentenyladenosine (R01122, EC 2.5.1.75). Catalysed by tRNA dimethylallyltransferase: miaA (R6U77_18545).
  Dimethylallyl diphosphate <=> 1-Hydroxy-2-methyl-2-butenyl 4-diphosphate. Dimethylallyl diphosphate + 2 Oxidized ferredoxin + H2O <=> 1-Hydroxy-2-methyl-2-butenyl 4-diphosphate + 2 Reduced ferredoxin + 2 H+ (R08210, EC 1.17.7.4). Catalysed by 4-hydroxy-3-methylbut-2-en-1-yl diphosphate reductase: R6U77_16785.
  Menaquinone <=> Menaquinol. Menaquinone + H+ + NADH <=> Menaquinol + NAD+ (R02964, EC 1.6.5.2). Catalysed by NAD(P)H dehydrogenase (quinone): R6U77_15560.
  Phylloquinol <=> Phylloquinone. Phylloquinone + NADH + H+ <=> Phylloquinol + NAD+ (R03816, EC 1.6.5.2). Catalysed by NAD(P)H dehydrogenase (quinone): R6U77_15560.
  L-Valine <=> 3-Methyl-2-oxobutanoic acid. L-Valine + H2O + NAD+ <=> 3-Methyl-2-oxobutanoic acid + Ammonia + NADH + H+ (R01434, EC 1.4.1.9). Catalysed by leucine dehydrogenase: R6U77_13735.
  L-Isoleucine <=> (S)-3-Methyl-2-oxopentanoic acid. L-Isoleucine + NAD+ + H2O <=> (S)-3-Methyl-2-oxopentanoic acid + Ammonia + NADH + H+ (R02196, EC 1.4.1.9). Catalysed by leucine dehydrogenase: R6U77_13735.
  2-Oxoglutarate <=> Succinyl-CoA. 2 Reduced ferredoxin + Succinyl-CoA + CO2 + 2 H+ <=> 2 Oxidized ferredoxin + 2-Oxoglutarate + CoA (R01197, EC 1.2.7.11, 1.2.7.3). Catalysed by 2-oxoglutarate/2-oxoacid ferredoxin oxidoreductase subunit alpha: R6U77_18610; 2-oxoglutarate/2-oxoacid ferredoxin oxidoreductase subunit beta: R6U77_18605.
  2-Oxoglutarate <=> Succinyl-CoA. 2-Oxoglutarate + CoA + NAD+ <=> Succinyl-CoA + CO2 + NADH + H+ (R08549, EC 1.2.1.105). Catalysed by 2-oxoglutarate dehydrogenase E1 component: R6U77_15035; dihydrolipoyl dehydrogenase: lpdA; 2-oxoglutarate dehydrogenase E2 component (dihydrolipoamide succinyltransferase): odhB (R6U77_15030).
  L-Glutamate <=> 2-Oxoglutarate. 2 L-Glutamate + NADP+ <=> L-Glutamine + 2-Oxoglutarate + NADPH + H+ (R00114, EC 1.4.1.13). Catalysed by glutamate synthase (NADPH) large chain: gltB (R6U77_10700); glutamate synthase (NADPH) small chain: R6U77_10705.
  L-Glutamate <=> L-Glutamyl 5-phosphate. ATP + L-Glutamate <=> ADP + L-Glutamyl 5-phosphate (R00239, EC 2.7.2.11). Catalysed by glutamate 5-kinase: proB (R6U77_15800).
  L-Glutamate <=> N-Acetyl-L-glutamate. Acetyl-CoA + L-Glutamate <=> CoA + N-Acetyl-L-glutamate (R00259, EC 2.3.1.1). Catalysed by glutamate N-acetyltransferase / amino-acid N-acetyltransferase: argJ (R6U77_11865).
  N-Acetyl-L-glutamate <=> N-Acetyl-L-glutamate 5-phosphate. ATP + N-Acetyl-L-glutamate <=> ADP + N-Acetyl-L-glutamate 5-phosphate (R02649, EC 2.7.2.8). Catalysed by acetylglutamate kinase: argB (R6U77_11870).
  Uroporphyrinogen I <=> Coproporphyrinogen I. Uroporphyrinogen I <=> Coproporphyrinogen I + 4 CO2 (R04972, EC 4.1.1.37). Catalysed by uroporphyrinogen decarboxylase: hemE.
  Coproporphyrinogen III <=> Coproporphyrin III. Coproporphyrinogen III + 3 Oxygen <=> Coproporphyrin III + 3 Hydrogen peroxide (R04178, EC 1.3.3.15). Catalysed by protoporphyrinogen/coproporphyrinogen III oxidase: hemG, hemY.
  Heme <=> Heme O. Heme + H2O + trans,trans-Farnesyl diphosphate <=> Heme O + Diphosphate (R07411, EC 2.5.1.141). Catalysed by heme o synthase: cyoE (R6U77_02950).
  Heme O <=> Heme A. Heme O + H2O + 2 Acceptor <=> Heme A + 2 Reduced acceptor (R07412, EC 1.17.99.9). Catalysed by heme a synthase: R6U77_19680.
  Heme <=> 5-Oxo-delta-bilirubin. Heme + 5 Reduced acceptor + 4 Oxygen <=> 5-Oxo-delta-bilirubin + Fe2+ + Formaldehyde + 5 Acceptor + 4 H2O (R10468, EC 1.14.99.48). Catalysed by heme oxygenase (staphylobilin-producing): R6U77_07350, R6U77_07380.
  Heme <=> Biliverdin-IX-delta. Heme + 3 Reduced acceptor + 3 Oxygen <=> Biliverdin-IX-delta + CO + Fe2+ + 3 Acceptor + 3 H2O (R11816, EC 1.14.99.58). Catalysed by heme oxygenase (biliverdin-IX-beta and delta-forming): R6U77_10950.
  3-Phospho-D-glycerate <=> 3-Phospho-D-glyceroyl phosphate. ATP + 3-Phospho-D-glycerate <=> ADP + 3-Phospho-D-glyceroyl phosphate (R01512, EC 2.7.2.3). Catalysed by phosphoglycerate kinase: R6U77_09905.
  3-Phospho-D-glycerate <=> 3-Phosphonooxypyruvate. 3-Phospho-D-glycerate + NAD+ <=> 3-Phosphonooxypyruvate + NADH + H+ (R01513, EC 1.1.1.95). Catalysed by D-3-phosphoglycerate dehydrogenase / 2-oxoglutarate reductase: serA (R6U77_09555).
  L-Serine <=> Pyruvate. L-Serine <=> Pyruvate + Ammonia (R00220, EC 4.3.1.17, 4.3.1.19). Catalysed by L-serine dehydratase: sdaAA (R6U77_19180), sdaAB (R6U77_19185); threonine dehydratase: ilvA (R6U77_02500).
  L-Serine <=> O-Phospho-L-serine. O-Phospho-L-serine + H2O <=> L-Serine + Orthophosphate (R00582, EC 3.1.3.3). Catalysed by phosphoserine phosphatase: R6U77_09540.
  O-Phospho-L-serine <=> 3-Phosphonooxypyruvate. O-Phospho-L-serine + 2-Oxoglutarate <=> 3-Phosphonooxypyruvate + L-Glutamate (R04173, EC 2.6.1.52). Catalysed by phosphoserine aminotransferase: serC (R6U77_09580).
  L-Cystathionine <=> L-Homocysteine. L-Cystathionine + H2O <=> L-Homocysteine + Ammonia + Pyruvate (R01286, EC 4.4.1.13). Catalysed by cysteine-S-conjugate beta-lyase: R6U77_14030; cysteine-S-conjugate beta-lyase: R6U77_11090.
  L-Homocysteine <=> L-Methionine. 5-Methyltetrahydrofolate + L-Homocysteine <=> Tetrahydrofolate + L-Methionine (R00946, EC 2.1.1.13). Catalysed by 5-methyltetrahydrofolate--homocysteine methyltransferase: metH (R6U77_07975); methionine synthase / methylenetetrahydrofolate reductase (NADH): R6U77_07970.
  2-(2'-Methylthio)ethylmalic acid <=> 3-(2'-Methylthio)ethylmalic acid (R08620, EC 4.2.1.170). Catalysed by 3-isopropylmalate/(R)-2-methylmalate dehydratase large subunit: leuC.
  2-Oxo-5-methylthiopentanoic acid <=> Homomethionine. 2-Oxo-5-methylthiopentanoic acid + L-Amino acid <=> Homomethionine + 2-Oxo acid (R08622, EC 2.6.1.-). Catalysed by branched-chain amino acid aminotransferase: R6U77_12165.
  L-Homocysteine <=> L-Methionine. 5-Methyltetrahydropteroyltri-L-glutamate + L-Homocysteine <=> Tetrahydropteroyltri-L-glutamate + L-Methionine (R04405, EC 2.1.1.14). Catalysed by 5-methyltetrahydropteroyltriglutamate--homocysteine methyltransferase: metE (R6U77_16065).
  D-Glycerate <=> 2-Phospho-D-glycerate. D-Glycerate + ATP <=> 2-Phospho-D-glycerate + ADP (R08572, EC 2.7.1.165). Catalysed by glycerate 2-kinase: R6U77_15985.
  2-Phospho-D-glycerate <=> Phosphoenolpyruvate. 2-Phospho-D-glycerate <=> Phosphoenolpyruvate + H2O (R00658, EC 4.2.1.11). Catalysed by enolase 1/2/3: eno (R6U77_09920).
  2-Phospho-D-glycerate <=> 3-Phospho-D-glycerate (R01518, EC 5.4.2.11, 5.4.2.12). Catalysed by 2,3-bisphosphoglycerate-dependent phosphoglycerate mutase: R6U77_03455, R6U77_10925, R6U77_16050; 2,3-bisphosphoglycerate-independent phosphoglycerate mutase: gpmI (R6U77_09915).
  Ammonia <=> L-Glutamine. L-Glutamine + H2O <=> L-Glutamate + Ammonia (R00256, EC 3.5.1.2, 6.3.5.5). Catalysed by glutaminase: glsA (R6U77_16630); carbamoyl-phosphate synthase large subunit: carB; carbamoyl-phosphate synthase small subunit: R6U77_19345; phosphoribosylformylglycinamidine synthase subunit PurQ / glutaminase: purQ (R6U77_08370).
  L-Proline <=> (S)-1-Pyrroline-5-carboxylate. L-Proline + NAD+ <=> (S)-1-Pyrroline-5-carboxylate + NADH + H+ (R01248, EC 1.5.1.2). Catalysed by pyrroline-5-carboxylate reductase: proC (R6U77_13860).
  L-Proline <=> (S)-1-Pyrroline-5-carboxylate. L-Proline + NADP+ <=> (S)-1-Pyrroline-5-carboxylate + NADPH + H+ (R01251, EC 1.5.1.2). Catalysed by pyrroline-5-carboxylate reductase: proC.
  L-Proline <=> (S)-1-Pyrroline-5-carboxylate. L-Proline + Quinone <=> (S)-1-Pyrroline-5-carboxylate + Hydroquinone (R01253, EC 1.5.5.2). Catalysed by proline dehydrogenase: R6U77_08000.
  ATP + Glycerol <=> ADP + sn-Glycerol 3-phosphate (R00847, EC 2.7.1.30). Catalysed by glycerol kinase: glpK (R6U77_11440).

The pathway described above: Biosynthesis of secondary metabolites - Lysinibacillus louembei
KEGG pathway llb01110
